One subsystem of Carnobacterium_maltaromaticum_S47_bc42__testmultiplegenomes.RAST.fbamodel (TheMEMOLab/SalmonMicrobialGenomeAtlas_SMGA), a genome-scale metabolic model of Carnobacterium maltaromaticum: 6 reactions and 11 genes.
The model file names no subsystems; reactions are grouped by the subsystem or pathway that their identifiers have in BiGG, VMH, KEGG or MetaCyc, so a group may be only a fragment of its pathway.

reaction | equation | compartment | EC | gene rule | PMID
L-ribulose-5-phosphate 4-epimerase | L-ribulose-5-phosphate <-> D-Xylulose5-phosphate | cytosol_0 | 5.1.3.4 | Carnobacterium_maltaromaticum_S47_bc42__testmultiplegenomes.RAST.CDS.1639 or Carnobacterium_maltaromaticum_S47_bc42__testmultiplegenomes.RAST.CDS.1638 | -
UTP:alpha-D-glucose-1-phosphate uridylyltransferase | UTP + Glucose-1-phosphate -> PPi + UDP-glucose | cytosol_0 | 2.7.7.9 | Carnobacterium_maltaromaticum_S47_bc42__testmultiplegenomes.RAST.CDS.2856 or Carnobacterium_maltaromaticum_S47_bc42__testmultiplegenomes.RAST.CDS.3038 | -
UDP glucose NAD plus 6 oxidoreductase | H2O + 2 NAD + UDP-glucose <-> 2 NADH + 3 H+ + UDPglucuronate | cytosol_0 | 1.1.1.22 | Carnobacterium_maltaromaticum_S47_bc42__testmultiplegenomes.RAST.CDS.3486 or Carnobacterium_maltaromaticum_S47_bc42__testmultiplegenomes.RAST.CDS.3487 | -
3-dehydro-L-gulonate-6-phosphate carboxy-lyase | H+ + 3-keto-L-gulonate-6-phosphate -> CO2 + L-Xylulose 5-phosphate | cytosol_0 | 4.1.1.85 | Carnobacterium_maltaromaticum_S47_bc42__testmultiplegenomes.RAST.CDS.1636 or Carnobacterium_maltaromaticum_S47_bc42__testmultiplegenomes.RAST.CDS.1635 | -
L-ribulose-5-phosphate 3-epimerase | L-ribulose-5-phosphate <-> L-Xylulose 5-phosphate | cytosol_0 | 5.-.-.-, 5.1.3.1, 5.1.3.22 | Carnobacterium_maltaromaticum_S47_bc42__testmultiplegenomes.RAST.CDS.1637 | -
L-Arabitol:NADP+ 1-oxidoreductase | NADP + L-Lyxitol <-> NADPH + H+ + L-Arabinose | cytosol_0 | 1.1.1.21 | Carnobacterium_maltaromaticum_S47_bc42__testmultiplegenomes.RAST.CDS.4011 or Carnobacterium_maltaromaticum_S47_bc42__testmultiplegenomes.RAST.CDS.1301 | -

Genes: Carnobacterium_maltaromaticum_S47_bc42__testmultiplegenomes.RAST.CDS.3486, Carnobacterium_maltaromaticum_S47_bc42__testmultiplegenomes.RAST.CDS.3487, Carnobacterium_maltaromaticum_S47_bc42__testmultiplegenomes.RAST.CDS.1639, Carnobacterium_maltaromaticum_S47_bc42__testmultiplegenomes.RAST.CDS.1638, Carnobacterium_maltaromaticum_S47_bc42__testmultiplegenomes.RAST.CDS.2856, Carnobacterium_maltaromaticum_S47_bc42__testmultiplegenomes.RAST.CDS.3038, Carnobacterium_maltaromaticum_S47_bc42__testmultiplegenomes.RAST.CDS.1636, Carnobacterium_maltaromaticum_S47_bc42__testmultiplegenomes.RAST.CDS.1635, Carnobacterium_maltaromaticum_S47_bc42__testmultiplegenomes.RAST.CDS.1637, Carnobacterium_maltaromaticum_S47_bc42__testmultiplegenomes.RAST.CDS.4011, Carnobacterium_maltaromaticum_S47_bc42__testmultiplegenomes.RAST.CDS.1301

Subsystem: Pentose and glucuronate interconversions